One subsystem of Pseudomonas putida KT2440 merged with RP_model_1_4 (brsynth/rptools), a genome-scale metabolic model of Pseudomonas putida KT2440: 9 reactions and 10 genes.

1. R435A649E, EC 5.4.2.1, 5.4.2.11, 5.4.2.12
   3-phospho-D-glycerate <=> 2-phospho-D-glycerate  (cytoplasm)
   Genes: GPMI_PSEPK

2. RD3DAA704, EC 4.2.1.11
   2-phospho-D-glycerate <=> H2O + phosphoenolpyruvate  (cytoplasm)
   Genes: ENO_PSEPK

3. RC978DBA, EC 2.7.1.40
   H(+) + ADP + phosphoenolpyruvate => pyruvate + ATP  (cytoplasm)
   Genes: Q88EZ9_PSEPK or Q88N54_PSEPK

4. R269FD9C3, EC 2.7.9.2
   H2O + pyruvate + ATP => 2 H(+) + AMP + phosphoenolpyruvate + phosphate  (cytoplasm)
   Genes: Q88L53_PSEPK

5. R63B5848B, EC 2.7.1.1, 2.7.1.2
   ATP + D-glucose => H(+) + D-glucopyranose 6-phosphate + ADP  (cytoplasm)
   Genes: Q88P42_PSEPK

6. RAFECFB27, EC 4.1.2.13
   D-fructose 1,6-bisphosphate <=> D-glyceraldehyde 3-phosphate + dihydroxyacetone phosphate  (cytoplasm)
   Genes: Q88D67_PSEPK

7. R95BAE1CE, EC 1.2.1.12, 1.2.1.59
   H(+) + NADH + 3-phospho-D-glyceroyl phosphate <=> D-glyceraldehyde 3-phosphate + NAD(+) + phosphate  (cytoplasm)
   Genes: Q88P44_PSEPK

8. R9FED80B1, EC 5.3.1.1
   D-glyceraldehyde 3-phosphate <=> dihydroxyacetone phosphate  (cytoplasm)
   Genes: TPIS_PSEPK

9. RFDE90BF1, EC 2.7.2.3
   3-phospho-D-glycerate + ATP <=> 3-phospho-D-glyceroyl phosphate + ADP  (cytoplasm)
   Genes: PGK_PSEPK

Subsystem: seed:Glycolysis and Gluconeogenesis